A KEGG organism pathway
Organism: Yersinia pestis Harbin 35 (biovar Medievalis) (Prokaryotes > Bacteria > Enterobacteria > Yersinia)
Genes are placed on KEGG's reference pathway by orthology. The organism may not use every step.

Interactions and regulation (reference wiring, genes placed by orthology)
* YPC_3112 [glrK] activates yfhA by phosphorylation.
* yfhA indirectly represses expression of YPC_2566 [fusR].
* luxS is linked to R-THMF (relation type not given).
* R-THMF is linked to YPC_4187 [lsrR] (relation type not given).
* YPC_4187 [lsrR] represses expression of YPC_4190 [lsrA], YPC_4194 [lsrB], YPC_4191 [lsrC], YPC_4195 [lsrF], YPC_4196 [lsrG], YPC_4186 [lsrK] and YPC_4187 [lsrR].
* ypeI/yspI is linked to ypeR/yspR via N-(3-Oxohexanoyl)-L-homoserine lactone/N-(3-Oxooctanoyl)homoserine lactone.
* ypeR/yspR induces expression of ypeI/yspI, ypeR/yspR and pelY.
* ypeR/yspR represses expression of ypeR/yspR.
* crp induces expression of zur.

Genes
* luxS (YPC_3610): S-ribosylhomocysteine lyase [K07173; EC 4.4.1.21]
* hfq (YPC_0626): RNA-binding protein Hfq [K03666]
* trpE (YPC_1836): component I of anthranilate synthase [K01657; EC 4.1.3.27]
* trpG (YPC_1835): anthranilate synthase component II [K01658; EC 4.1.3.27]
* YPC_1187: Phospho-2-dehydro-3-deoxyheptonate aldolase [K01626; EC 2.5.1.54]
* aroF (YPC_3591): phospho-2-dehydro-3-deoxyheptonate aldolase, tyr-sensitive [K01626; EC 2.5.1.54]
* aroH (YPC_2045): phospho-2-dehydro-3-deoxyheptonate aldolase [K01626; EC 2.5.1.54]
* YPC_3112: two-component system sensor kinase [K07711; EC 2.7.13.3]
* yfhA (YPC_3110): putative DNA-binding response regulator in two-component system [K07715]
* YPC_1771: Flagellar transcriptional activator flhC [K02402]
* kdpE (YPC_3168): DNA-binding response regulator in two-component regulatory system with KdpD [K07667]
* YPC_2566: putative GerR-family transcriptional regulatory protein [K20264]
* YPC_4194: putative periplasmic solute-binding protein [K10555]
* YPC_4191: putative ABC transporter permease protein [K10556]
* YPC_4190: ribose ABC transporter, ATP-binding protein [K10558]
* YPC_4186: putative carbohydrate kinase [K11216; EC 2.7.1.189]
* YPC_4187: putative regulatory protein [K11531]
* YPC_4195: putative aldolase [K08321; EC 2.3.1.245]
* YPC_4196: hypothetical protein [K11530; EC 5.3.1.32]
* YPC_1592: hypothetical protein [K20268]
* YPC_1278: putative transport system periplasmic protein [K02055]
* YPC_2293: ABC transporter periplasmic solute-binding protein [K02055]
* YPC_1280: putative ABC transporter permease [K02053]
* YPC_2292: ABC transporter permease protein [K02053]
* YPC_1279: putative ABC transporter permease [K02054]
* YPC_2291: ABC transporter permease protein [K02054]
* YPC_1275: ABC transporter, ATP-binding protein [K02052]
* YPC_2290: ABC transporter ATP-binding protein [K02052]
* livK (YPC_0430): branched-chain amino acid-binding protein [K01999]
* livH (YPC_0431): leucine/isoleucine/valine transporter subunit; membrane component of ABC superfamily [K01997]
* livM (YPC_0432): leucine/isoleucine/valine transporter subunit; membrane component of ABC superfamily [K01998]
* livG (YPC_0433): leucine/isoleucine/valine transporter subunit; ATP-binding component of ABC superfamily [K01995]
* livF (YPC_0434): leucine/isoleucine/valine transporter subunit; ATP-binding component of ABC superfamily [K01996]
* ypeI (YPC_1671): Homoserine lactone synthase YpeI [K22956; EC 2.3.1.184]
* yspI (YPC_0811): N-3-oxooctanoyl-L-homoserine lactone synthase;N-3-oxohexanoyl-L-homoserine lactone synthase [K22956; EC 2.3.1.184]
* ypeR (YPC_1670): quorum-sensing transcriptional activator YpeR [K19734]
* yspR (YPC_0810): quorum-sensing transcriptional regulator [K19734]
* pelY (YPC_4503): periplasmic pectate lyase precursor [K01728; EC 4.2.2.2]
* YPC_4050: putative AMP-binding enzyme-family protein [K01897; EC 6.2.1.3]
* fadD (YPC_2238): acyl-CoA synthetase, long-chain-fatty-acid--CoA ligase [K01897; EC 6.2.1.3]
* crp (YPC_0111): cyclic AMP receptor protein [K10914]
* zur (YPC_0689): transcriptional repressor of Zn transport system [K09823]
* ribA (YPC_1852): GTP cyclohydrolase II [K01497; EC 3.5.4.25]
* ribD (YPC_3469): tRNA-specific adenosine deaminase [K11752; EC 3.5.4.26, 1.1.1.193]
* ibeB (YPC_3820): putative outer membrane efflux lipoprotein [K18139]
* mppA (YPC_1969): putative periplasmic murein peptide-binding protein [K15580]
* oppA (YPC_1804): periplasmic oligopeptide-binding protein precursor [K15580]
* oppB (YPC_1805): oligopeptide transporter subunit; membrane component of ABC superfamily [K15581]
* oppC (YPC_1806): oligopeptide transport system permease protein [K15582]
* oppD (YPC_1807): oligopeptide transporter subunit; ATP-binding component of ABC superfamily [K15583]
* oppF (YPC_1808): ATP-binding subunit of oligopeptide ABC transporter [K10823]
* YPC_3786: Dipeptide-binding protein [K02035]
* YPC_3201: putative solute-binding protein [K02035]
* YPC_3787: putative transporter, permease protein [K02033]
* YPC_3200: putative membrane protein [K02033]
* YPC_3788: putative transporter, permease protein [K02034]
* YPC_3199: binding-protein-dependent transport protein [K02034]
* YPC_3789: putative ABC transporter transporter, ATP-binding protein [K02031]
* YPC_3790: putative ABC transporter, ATP-binding protein [K02032]
* yidC (YPC_4623): cytoplasmic insertase into membrane protein, Sec system [K03217]
* secE (YPC_0499): preprotein translocase membrane subunit [K03073]
* secG (YPC_0564): preprotein translocase membrane subunit [K03075]
* secY (YPC_0168): preprotein translocase membrane subunit [K03076]
* yajC (YPC_3477): SecYEG protein translocase auxillary subunit [K03210]
* secA (YPC_4076): preprotein translocase subunit, ATPase [K03070; EC 7.4.2.8]
* ftsY (YPC_0421): membrane-binding signal recognition particle (SRP) receptor [K03110]
* secB (YPC_0227): protein export chaperone [K03071]
* ffh (YPC_3605): Signal Recognition Particle (SRP) component with 4.5S RNA (ffs) [K03106; EC 3.6.5.4]

The pathway described above: Quorum sensing - Yersinia pestis Harbin 35 (biovar Medievalis)
KEGG pathway yph02024
Class: Cellular Processes > Cellular community - prokaryotes
